# Aminoacyl-tRNA biosynthesis - Campylobacter fetus subsp. venerealis 97/608
KEGG pathway cfx00970
Organism: Campylobacter fetus subsp. venerealis 97/608 (Prokaryotes > Bacteria > Campylobacterota > Campylobacter)
Genes are placed on KEGG's reference pathway by orthology. The organism may not use every step.
Class: Genetic Information Processing > Translation

## Reactions
- L-Tyrosine => L-Tyrosyl-tRNA(Tyr). ATP + L-Tyrosine + tRNA(Tyr) <=> AMP + Diphosphate + L-Tyrosyl-tRNA(Tyr) (R02918, EC 6.1.1.1). Catalysed by tyrosyl-tRNA synthetase: tyrS (CFV97608_1263).
- L-Alanine => L-Alanyl-tRNA. ATP + L-Alanine + tRNA(Ala) <=> AMP + Diphosphate + L-Alanyl-tRNA (R03038, EC 6.1.1.7). Catalysed by alanyl-tRNA synthetase: alaS (CFV97608_1085).
- L-Arginine => L-Arginyl-tRNA(Arg). ATP + L-Arginine + tRNA(Arg) <=> AMP + Diphosphate + L-Arginyl-tRNA(Arg) (R03646, EC 6.1.1.19). Catalysed by arginyl-tRNA synthetase: argS (CFV97608_1573).
- L-Asparaginyl-tRNA(Asn) => L-Aspartyl-tRNA(Asn). L-Asparaginyl-tRNA(Asn) + L-Glutamate + Orthophosphate + ADP <=> L-Aspartyl-tRNA(Asn) + L-Glutamine + ATP + H2O (R04212, EC 6.3.5.6). Catalysed by aspartyl-tRNA(Asn)/glutamyl-tRNA(Gln) amidotransferase subunit A: gatA (CFV97608_0657); aspartyl-tRNA(Asn)/glutamyl-tRNA(Gln) amidotransferase subunit B: gatB (CFV97608_0840); aspartyl-tRNA(Asn)/glutamyl-tRNA(Gln) amidotransferase subunit C: gatC (CFV97608_1198).
- L-Cysteine => L-Cysteinyl-tRNA(Cys). ATP + L-Cysteine + tRNA(Cys) <=> AMP + Diphosphate + L-Cysteinyl-tRNA(Cys) (R03650, EC 6.1.1.16). Catalysed by cysteinyl-tRNA synthetase: cysS (CFV97608_0852).
- L-Glutamate => L-Glutamyl-tRNA(Gln). ATP + L-Glutamate + tRNA(Gln) <=> AMP + Diphosphate + L-Glutamyl-tRNA(Gln) (R03651, EC 6.1.1.24). Catalysed by nondiscriminating glutamyl-tRNA synthetase: gltX1 (CFV97608_0106).
- Glutaminyl-tRNA => L-Glutamyl-tRNA(Gln). Glutaminyl-tRNA + L-Glutamate + Orthophosphate + ADP <=> L-Glutamyl-tRNA(Gln) + L-Glutamine + ATP + H2O (R03905, EC 6.3.5.7). Catalysed by aspartyl-tRNA(Asn)/glutamyl-tRNA(Gln) amidotransferase subunit A: gatA; aspartyl-tRNA(Asn)/glutamyl-tRNA(Gln) amidotransferase subunit B: gatB; aspartyl-tRNA(Asn)/glutamyl-tRNA(Gln) amidotransferase subunit C: gatC.
- Glycine => Glycyl-tRNA(Gly). ATP + Glycine + tRNA(Gly) <=> AMP + Diphosphate + Glycyl-tRNA(Gly) (R03654, EC 6.1.1.14). Catalysed by glycyl-tRNA synthetase alpha chain: glyQ (CFV97608_1102); glycyl-tRNA synthetase beta chain: glyS (CFV97608_0891).
- L-Histidine => L-Histidyl-tRNA(His). ATP + L-Histidine + tRNA(His) <=> AMP + Diphosphate + L-Histidyl-tRNA(His) (R03655, EC 6.1.1.21). Catalysed by histidyl-tRNA synthetase: hisS (CFV97608_0957), hisZ (CFV97608_0369).
- L-Isoleucine => L-Isoleucyl-tRNA(Ile). ATP + L-Isoleucine + tRNA(Ile) <=> AMP + Diphosphate + L-Isoleucyl-tRNA(Ile) (R03656, EC 6.1.1.5). Catalysed by isoleucyl-tRNA synthetase: ileS (CFV97608_0656).
- L-Leucine => L-Leucyl-tRNA. ATP + L-Leucine + tRNA(Leu) <=> AMP + Diphosphate + L-Leucyl-tRNA (R03657, EC 6.1.1.4). Catalysed by leucyl-tRNA synthetase: leuS (CFV97608_0796).
- L-Lysine => L-Lysyl-tRNA. ATP + L-Lysine + tRNA(Lys) <=> AMP + Diphosphate + L-Lysyl-tRNA (R03658, EC 6.1.1.6). Catalysed by lysyl-tRNA synthetase, class II: lysS (CFV97608_1194).
- L-Methionine => L-Methionyl-tRNA. ATP + L-Methionine + tRNA(Met) <=> AMP + Diphosphate + L-Methionyl-tRNA (R03659, EC 6.1.1.10). Catalysed by methionyl-tRNA synthetase: metS (CFV97608_0861).
- L-Methionyl-tRNA + 10-Formyltetrahydrofolate <=> Tetrahydrofolate + N-Formylmethionyl-tRNA (R03940, EC 2.1.2.9). Catalysed by methionyl-tRNA formyltransferase: CFV97608_1731, fmt (CFV97608_1668).
- L-Phenylalanine => L-Phenylalanyl-tRNA(Phe). ATP + L-Phenylalanine + tRNA(Phe) <=> AMP + Diphosphate + L-Phenylalanyl-tRNA(Phe) (R03660, EC 6.1.1.20). Catalysed by phenylalanyl-tRNA synthetase alpha chain: pheS (CFV97608_1405); phenylalanyl-tRNA synthetase beta chain: pheT (CFV97608_1404).
- L-Proline => L-Prolyl-tRNA(Pro). ATP + L-Proline + tRNA(Pro) <=> AMP + Diphosphate + L-Prolyl-tRNA(Pro) (R03661, EC 6.1.1.15). Catalysed by prolyl-tRNA synthetase: proS (CFV97608_0708).
- L-Serine => L-Seryl-tRNA(Ser). ATP + L-Serine + tRNA(Ser) <=> AMP + Diphosphate + L-Seryl-tRNA(Ser) (R03662, EC 6.1.1.11). Catalysed by seryl-tRNA synthetase: serS (CFV97608_1482).
- L-Threonine => L-Threonyl-tRNA(Thr). ATP + L-Threonine + tRNA(Thr) <=> AMP + Diphosphate + L-Threonyl-tRNA(Thr) (R03663, EC 6.1.1.3). Catalysed by threonyl-tRNA synthetase: thrS (CFV97608_1828).
- L-Tryptophan => L-Tryptophanyl-tRNA(Trp). ATP + L-Tryptophan + tRNA(Trp) <=> AMP + Diphosphate + L-Tryptophanyl-tRNA(Trp) (R03664, EC 6.1.1.2). Catalysed by tryptophanyl-tRNA synthetase: trpS (CFV97608_1481).
- L-Valine => L-Valyl-tRNA(Val). ATP + L-Valine + tRNA(Val) <=> AMP + Diphosphate + L-Valyl-tRNA(Val) (R03665, EC 6.1.1.9). Catalysed by valyl-tRNA synthetase: valS (CFV97608_1024).
- L-Aspartate => L-Aspartyl-tRNA(Asp). tRNA(Asp) + L-Aspartate + ATP <=> L-Aspartyl-tRNA(Asp) + Diphosphate + AMP (R05577, EC 6.1.1.12). Catalysed by aspartyl-tRNA synthetase: aspS (CFV97608_1248).
- L-Glutamate => L-Glutamyl-tRNA(Glu). tRNA(Glu) + L-Glutamate + ATP <=> L-Glutamyl-tRNA(Glu) + Diphosphate + AMP (R05578, EC 6.1.1.17, 6.1.1.24). Catalysed by glutamyl-tRNA synthetase: gltX2 (CFV97608_1695); nondiscriminating glutamyl-tRNA synthetase: gltX1.
- L-Serine => L-Seryl-tRNA(Sec). ATP + L-Serine + tRNA(Sec) <=> AMP + Diphosphate + L-Seryl-tRNA(Sec) (R08218, EC 6.1.1.11). Catalysed by seryl-tRNA synthetase: serS.
- L-Seryl-tRNA(Sec) => L-Selenocysteinyl-tRNA(Sec). L-Seryl-tRNA(Sec) + Selenophosphoric acid <=> L-Selenocysteinyl-tRNA(Sec) + Orthophosphate (R08219, EC 2.9.1.1). Catalysed by L-seryl-tRNA(Ser) seleniumtransferase: selA (CFV97608_1679).

## Other genes on the map
- CFV97608_0156: tRNA-Ala [K14218]
- CFV97608_0551: tRNA-Ala [K14218]
- CFV97608_1954: tRNA-Ala [K14218]
- CFV97608_1107: tRNA-Arg [K14219]
- CFV97608_1451: tRNA-Arg [K14219]
- CFV97608_1808: tRNA-Arg [K14219]
- CFV97608_1809: tRNA-Arg [K14219]
- CFV97608_0208: tRNA-Asn [K14220]
- CFV97608_1592: tRNA-Asn [K14220]
- CFV97608_0645: tRNA-Asp [K14221]
- CFV97608_0649: tRNA-Asp [K14221]
- CFV97608_1951: tRNA-Cys [K14222]
- CFV97608_1590: tRNA-Gln [K14223]
- CFV97608_0647: tRNA-Glu [K14224]
- CFV97608_0651: tRNA-Glu [K14224]
- CFV97608_1799: tRNA-Glu [K14224]
- CFV97608_1467: tRNA-Gly [K14225]
- CFV97608_0954: tRNA-Gly [K14225]
- CFV97608_1953: tRNA-Gly [K14225]
- CFV97608_1810: tRNA-His [K14226]
- CFV97608_0639: tRNA-Ile [K14227]
- CFV97608_0689: tRNA-Leu [K14228]
- CFV97608_1952: tRNA-Leu [K14228]
- CFV97608_1433: tRNA-Leu [K14228]
- CFV97608_1807: tRNA-Leu [K14228]
- CFV97608_0650: tRNA-Lys [K14229]
- CFV97608_0643: tRNA-Lys [K14229]
- CFV97608_0646: tRNA-Lys [K14229]
- CFV97608_1380: tRNA-Met [K14230]
- CFV97608_1591: tRNA-Met [K14230]
- CFV97608_1932: tRNA-Met [K14230]
- CFV97608_1496: tRNA-Phe [K14231]
- CFV97608_1811: tRNA-Pro [K14232]
- CFV97608_0144: tRNA-Ser [K14233]
- CFV97608_1471: tRNA-Ser [K14233]
- CFV97608_1950: tRNA-Ser [K14233]
- CFV97608_1466: tRNA-Thr [K14234]
- CFV97608_1469: tRNA-Thr [K14234]
- CFV97608_1463: tRNA-Trp [K14235]
- CFV97608_1468: tRNA-Tyr [K14236]
- CFV97608_1839: tRNA-Val [K14237]
- CFV97608_0644: tRNA-Val [K14237]
- CFV97608_0648: tRNA-Val [K14237]
